phaeogem Thalassiosira pseudonana: S-adenosyl-L-methionine cycle II
Organism: Thalassiosira pseudonana
3 reactions and 9 genes.

1. S-Adenosyl-L-homocysteine hydrolase (ADENOSYLHOMOCYSTEINASE-RXN)
   S-adenosyl-L-homocysteine + H2O -> L-homocysteine + adenosine  (cytosol)
   Genes: THAPSDRAFT_28496 and THAPSDRAFT_5954

2. 5-methyltetrahydropteroyltri-L-glutamate:L-homocysteine S-methyltransferase (HOMOCYSMET-RXN)
   5-methyltetrahydropteroyl tri-L-glutamate + L-homocysteine -> tetrahydropteroyl tri-L-glutamate + L-methionine  (cytosol)
   Genes: THAPSDRAFT_693

3. probable S-adenosylmethionine synthetase (S-ADENMETSYN-RXN)
   ATP + L-methionine + H2O -> S-adenosyl-L-methionine + phosphate + diphosphate  (cytosol)
   Genes: (THAPSDRAFT_39946) or (THAPSDRAFT_21815) or (THAPSDRAFT_2555) or (THAPSDRAFT_8901) or (THAPSDRAFT_4064 and THAPSDRAFT_4068)

Genes: THAPSDRAFT_28496, THAPSDRAFT_5954, THAPSDRAFT_693, THAPSDRAFT_39946, THAPSDRAFT_21815, THAPSDRAFT_2555, THAPSDRAFT_8901, THAPSDRAFT_4064, THAPSDRAFT_4068